blankName (saracardoso/Metabolic_Models): genome-scale metabolic model of Homo sapiens
File SMC07_SMC07-T_Memory CD4 Tcells.xml.gz in the GitHub repository saracardoso/Metabolic_Models.

The model has 11894 reactions, 7131 metabolites and 3052 genes. Metabolites by compartment: cytosol 2708, extracellular 1599, mitochondria 817, endoplasmic reticulum 783, peroxisome 422, lysosome 395, Golgi apparatus 286, nucleus 120, inner mitochondria 1.

Subsystems (reactions, genes):
- Transport reactions: 4034, 586
- Exchange/demand reactions: 1497, 0
- Drug metabolism: 572, 55
- Fatty acid oxidation: 455, 65
- Peptide metabolism: 242, 0
- Bile acid biosynthesis: 230, 97
- Formation and hydrolysis of cholesterol esters: 173, 4
- Leukotriene metabolism: 169, 205
- Carnitine shuttle (endoplasmic reticular): 131, 7
- Xenobiotics metabolism: 122, 98
- Sphingolipid metabolism: 120, 134
- Nucleotide metabolism: 118, 159
- Arachidonic acid metabolism: 118, 107
- Carnitine shuttle (mitochondrial): 112, 8
- Phenylalanine, tyrosine and tryptophan biosynthesis: 106, 109
- Purine metabolism: 104, 138
- Glycerophospholipid metabolism: 94, 109
- Inositol phosphate metabolism: 87, 108
- N-glycan metabolism: 84, 69
- Keratan sulfate degradation: 76, 13
- Omega-3 fatty acid metabolism: 75, 53
- Glycerolipid metabolism: 74, 66
- Pyrimidine metabolism: 73, 75
- Steroid metabolism: 73, 92
- Fatty acid activation (cytosolic): 67, 17
- Arginine and proline metabolism: 65, 53
- Glycine, serine and threonine metabolism: 63, 50
- Retinol metabolism: 63, 99
- Fatty acid biosynthesis: 62, 22
- Acyl-CoA hydrolysis: 62, 8
- Estrogen metabolism: 62, 71
- Folate metabolism: 62, 18
- Prostaglandin biosynthesis: 61, 39
- Beta oxidation of even-chain fatty acids (mitochondrial): 59, 13
- Keratan sulfate biosynthesis: 59, 22
- Cholesterol metabolism: 57, 31
- Carnitine shuttle (cytosolic): 56, 3
- Fatty acid activation (endoplasmic reticular): 55, 11
- Tyrosine metabolism: 53, 40
- Miscellaneous: 53, 68
- Valine, leucine, and isoleucine metabolism: 52, 48
- Beta oxidation of even-chain fatty acids (peroxisomal): 50, 9
- Blood group biosynthesis: 49, 16
- Tricarboxylic acid cycle and glyoxylate/dicarboxylate metabolism: 47, 53
- Chondroitin / heparan sulfate biosynthesis: 45, 44
- Vitamin E metabolism: 45, 55
- Chondroitin sulfate degradation: 44, 17
- Glycolysis / Gluconeogenesis: 40, 81
- Cysteine and methionine metabolism: 40, 39
- Glycosphingolipid biosynthesis-lacto and neolacto series: 40, 25
- Omega-6 fatty acid metabolism: 39, 38
- Starch and sucrose metabolism: 38, 31
- Beta oxidation of unsaturated fatty acids (n-9) (peroxisomal): 38, 9
- Beta oxidation of odd-chain fatty acids (mitochondrial): 38, 12
- Alanine, aspartate and glutamate metabolism: 37, 37
- Lysine metabolism: 37, 46
- Protein degradation: 35, 21
- Pyruvate metabolism: 33, 47
- Bile acid recycling: 33, 16
- Amino sugar and nucleotide sugar metabolism: 32, 31
- Fatty acid biosynthesis (unsaturated): 32, 15
- Glycosphingolipid biosynthesis-ganglio series: 32, 24
- Nicotinate and nicotinamide metabolism: 32, 48
- Fatty acid biosynthesis (even-chain): 30, 6
- Eicosanoid metabolism: 30, 32
- Heparan sulfate degradation: 30, 13
- Pentose phosphate pathway: 29, 29
- Fatty acid biosynthesis (odd-chain): 29, 1
- Linoleate metabolism: 29, 61
- Androgen metabolism: 29, 23
- Glycosylphosphatidylinositol (GPI)-anchor biosynthesis: 29, 25
- Vitamin D metabolism: 28, 10
- Cholesterol biosynthesis 1 (Bloch pathway): 27, 21
- Biopterin metabolism: 27, 12
- Pool reactions: 25, 19
- Protein assembly: 24, 13
- Beta oxidation of poly-unsaturated fatty acids (mitochondrial): 22, 11
- Galactose metabolism: 21, 29
- Propanoate metabolism: 21, 45
- Acylglycerides metabolism: 21, 39
- Beta oxidation of phytanic acid (peroxisomal): 21, 24
- Beta oxidation of unsaturated fatty acids (n-9) (mitochondrial): 21, 14
- Glycosphingolipid metabolism: 21, 78
- Isolated: 21, 474
- Aminoacyl-tRNA biosynthesis: 20, 20
- Fatty acid elongation (even-chain): 20, 15
- O-glycan metabolism: 19, 33
- Beta oxidation of di-unsaturated fatty acids (n-6) (peroxisomal): 19, 11
- Beta oxidation of di-unsaturated fatty acids (n-6) (mitochondrial): 19, 16
- Pantothenate and CoA biosynthesis: 19, 15
- Porphyrin metabolism: 18, 18
- Fructose and mannose metabolism: 17, 27
- Glutathione metabolism: 17, 33
- Beta oxidation of unsaturated fatty acids (n-7) (mitochondrial): 17, 14
- Cholesterol biosynthesis 3 (Kandustch-Russell pathway): 16, 9
- Pentose and glucuronate interconversions: 15, 13
- Histidine metabolism: 15, 45
- Tryptophan metabolism: 14, 19
- Biotin metabolism: 14, 4
- Beta-alanine metabolism: 13, 19
- Beta oxidation of branched-chain fatty acids (mitochondrial): 13, 10
- Serotonin and melatonin biosynthesis: 13, 29
- Metabolism of other amino acids: 12, 9
- Fatty acid elongation (odd-chain): 12, 15
- Fatty acid desaturation (even-chain): 12, 6
- Dietary fiber binding: 12, 0
- Glucocorticoid biosynthesis: 11, 8
- Ascorbate and aldarate metabolism: 11, 8
- Vitamin B6 metabolism: 11, 8
- Oxidative phosphorylation: 10, 100
- ROS detoxification: 10, 4
- Terpenoid backbone biosynthesis: 10, 8
- Glycosphingolipid biosynthesis-globo series: 10, 13
- Ubiquinone synthesis: 10, 3
- Artificial reactions: 9, 0
- Protein modification: 8, 205
- Sulfur metabolism: 8, 7
- C5-branched dibasic acid metabolism: 8, 3
- Carnitine shuttle (peroxisomal): 8, 7
- Beta oxidation of unsaturated fatty acids (n-7) (peroxisomal): 8, 9
- Ether lipid metabolism: 8, 40
- Phosphatidylinositol phosphate metabolism: 8, 9
- Butanoate metabolism: 7, 18
- Riboflavin metabolism: 6, 13
- Thiamine metabolism: 6, 3
- Vitamin A metabolism: 6, 7
- Phenylalanine metabolism: 6, 3
- Cholesterol biosynthesis 2: 4, 3
- Heme synthesis: 4, 2
- Vitamin B12 metabolism: 3, 2
- Heme degradation: 3, 3
- CoA synthesis: 3, 1
- Fatty acid desaturation (odd-chain): 2, 2
- Urea cycle: 2, 1
- Hippurate metabolism: 2, 0
- Lipoic acid metabolism: 1, 1
- Beta oxidation of odd-chain fatty acids (peroxisomal): 1, 0
- Vitamin C metabolism: 1, 0
- Vitamin B2 metabolism: 1, 1
- CoA catabolism: 1, 0

Biomass reaction Protein pool for biomass reaction: 0.0721 glycyl-tRNA(gly) + 0.0801 L-alanyl-tRNA(ala) + 0.0512 L-arginyl-tRNA(arg) + 0.0375 L-asparaginyl-tRNA(asn) + 0.0556 L-aspartyl-tRNA(asp) + 0.0183 L-cysteinyl-tRNA(cys) + 0.0428 L-glutaminyl-tRNA(gln) + 0.0783 L-glutamyl-tRNA(glu) + 0.0228 L-histidyl-tRNA(his) + 0.0442 L-isoleucyl-tRNA(ile) + 0.0911 L-leucyl-tRNA(leu) + 0.0719 L-lysyl-tRNA(lys) + 0.0222 L-methionyl-tRNA(met) + 0.0368 L-phenylalanyl-tRNA(phe) + 0.051 L-prolyl-tRNA(pro) + 0.0661 L-seryl-tRNA(ser) + 0.0535 L-threonyl-tRNA(thr) + 0.0098 L-tryptophanyl-tRNA(trp) + 0.0281 L-tyrosyl-tRNA(tyr) + 0.0667 L-valyl-tRNA(val) => 0.0801 tRNA(ala) + 0.0512 tRNA(arg) + 0.0375 tRNA(asn) + 0.0556 tRNA(asp) + 0.0183 tRNA(cys) + 0.0428 tRNA(gln) + 0.0783 tRNA(glu) + 0.0721 tRNA(gly) + 0.0228 tRNA(his) + 0.0442 tRNA(ile) + 0.0911 tRNA(leu) + 0.0719 tRNA(lys) + 0.0222 tRNA(met) + 0.0368 tRNA(phe) + 0.051 tRNA(pro) + 0.0661 tRNA(ser) + 0.0535 tRNA(thr) + 0.0098 tRNA(trp) + 0.0281 tRNA(tyr) + 0.0667 tRNA(val) + protein pool biomass

Biomass reaction Lipid pool for biomass reaction: 0.1155 cholesterol + 0.0115 cholesterol-ester pool + 0.0205 CL pool + 0.5029 PC-LD pool + 0.1905 PE-LD pool + 0.0692 PI pool + 0.019 PS-LD pool + 0.0613 SM pool + 0.0096 PG-CL pool => lipid pool biomass